GCA_013393365.1 (dienerlab/2026_strain_course): propanoyl-CoA degradation II
Organism: an organism or community that the file does not name
3 reactions.

reaction | equation | compartment | EC | gene rule | PMID
3-Oxopropanoate:NAD+ oxidoreductase (decarboxylating, CoA-acetylating) | NAD + CoA + 3-Oxopropanoate -> CO2 + NADH + Acetyl-CoA | cytosol | 1.2.1.18 | - | -
3-Oxopropanoate:NADP+ oxidoreductase (decarboxylating, CoA-acetylating) | NADP + CoA + 3-Oxopropanoate -> CO2 + NADPH + Acetyl-CoA | cytosol | 1.2.1.18 | - | -
3-oxopropanoate:NADP+ oxidoreductase (CoA-malonylating) | NADP + CoA + 3-Oxopropanoate <-> H+ + NADPH + Malonyl-CoA | cytosol | 1.2.1.18 | - | -